One subsystem of bin_055 (David-Lee86/min-com-choc), a genome-scale metabolic model of an organism or community that the file does not name: 3 reactions and 5 genes.

reaction | equation | compartment | EC | gene rule | PMID
GDP-mannose:glycolipid 1,6-alpha-D-mannosyltransferase | GDP-α-D-mannose + Man8(GlcNAc)2-[protein] (isomer 8A1,2,3B1,3) => Man9GlcNAc2-[protein] (isomer 9A1,2,3,4B1,3) + GDP + H+ | cytosol | - | (bin_055_contig25_19999_20169_-) or (bin_055_contig25_20166_21212_-) or (bin_055_contig39_244997_245389_+) or (bin_055_contig39_243729_245000_+) or (bin_055_contig28_26295_27224_-) | -
RXN-22685 | GDP-α-D-mannose + Man9GlcNAc2-[protein] (isomer 9A1,2,3,4B1,3) => Man10GlcNAc2-[protein] (isomer 10A1,2,3,4B1,3,4) + GDP + H+ | cytosol | - | - | -
RXN-22686 | GDP-α-D-mannose + Man10GlcNAc2-[protein] (isomer 10A1,2,3,4B1,3,4) => Man11GlcNAc2-[protein] (isomer 11A1,2,3,4B1,3,4C3) + GDP + H+ | cytosol | - | - | -

Genes: bin_055_contig25_19999_20169_-, bin_055_contig25_20166_21212_-, bin_055_contig39_244997_245389_+, bin_055_contig39_243729_245000_+, bin_055_contig28_26295_27224_-

Subsystem: protein N-glycosylation processing of proteins targeted for retention in cellular organelles (cis-Golgi, yeast)